Organism: Escherichia coli
Category: Metabolic

## Summary
Phospholipids are membrane components in E. coli. The major phospholipids of E. coli are phosphatidylethanolamine, phosphatidylglycerol and cardiolipin. All phospholipids contain sn-glycerol-3-phosphate esterified with fatty acids at the sn-1 and sn-2 positions. The reaction starts from a glycerone phosphate (dihydroxyacetone phosphate) produced in glycolysis. The glycerone phosphate is transformed to a sn-glycerol 3-phosphate (glycerol 3 phosphate) by NADPH driven glycerol-3-phosphate dehydrogenase. Sn-glycerol 3-phosphate is transformed to a 1-acyl-sn-glycerol 3-phosphate(1-oleyl-2-lyso-phosphatidate , 1-palmitoylglycerol 3-phosphate , 1-stearoyl-sn-glycerol 3-phosphate). This can be achieve by a sn-glycerol-3-phosphate 1-0-acyltransferase that interacts either with a long-chain acyl-CoA or with an acyl-[acp]. The 1-acyl-sn-glycerol 3-phosphate is transformed into a 1,2-diacyl-sn-glycerol 3-phosphate through a 1-acylglycerol-3-phosphate O-acyltransferase. This compound is then converted into a CPD-diacylglycerol through a CTP (phosphatidate cytididyltransferase. CPD-diacylglycerol can be transformed either to a L-1-phosphatidylserine or a L-1-phosphatidylglycerol-phosphate through a phosphatidylserine synthase or a phosphatidylglycerophosphate synthase respectively. The L-1-phosphatidylserine transforms into L-1-phosphatidylethanolamine through a phosphatidylserine decarboxylase, o the other hand L-1-phosphatidylglycerol-phosphate gets transformed into a L-1-phosphatidyl-glycerol through a phosphatidylglycerophosphatase. These 2 products combines produce a cardiolipin and a ethanolamine. The L-1 phosphatidyl-glycerol can also interact with cardiolipin synthase resulting in a glycerol and a cardiolipin.

## References
PMID 26443744

Pathway: Phospholipid Biosynthesis CL(12:0/14:1(11Z)/14:1(11Z)/28:1(11Z)) (PW757862)